Alternate Carbon Metabolism in Mycoplasmoides pneumoniae M129
Subsystem of iEG158_mpn (mcpalumbo/fasttarget), a genome-scale metabolic model of Mycoplasmoides pneumoniae M129. It holds 12 reactions and 11 genes.
The model file names no subsystems; reactions are grouped by the subsystem or pathway that their identifiers have in BiGG, VMH, KEGG or MetaCyc, so a group may be only a fragment of its pathway.

- L-Ribulose 5-phosphate <=> L-Xylulose 5-phosphate in the cytosol. L-xylulose 5-phosphate 3-epimerase (EC 5.-.-.-, 5.1.3.22), encoded by MPN_RS02805.
- L-ascorbate-6-phosphate + H2O <=> 3-keto-L-gulonate-6-phosphate + 3 H+ in the cytosol. L-ascorbate 6-phosphate lactonase (EC 3.1.1, 3.1.1.-), encoded by MPN497.
- 3-keto-L-gulonate-6-phosphate + H+ => CO2 + L-Xylulose 5-phosphate in the cytosol. 3-keto-L-gulonate 6-phosphate decarboxylase (EC 4.1.1.85), encoded by MPN_RS02810.
- 2-Deoxy-D-ribose 1-phosphate <=> 2-Deoxy-D-ribose 5-phosphate in the cytosol. Phosphopentomutase 2 (deoxyribose) (EC 5.4.2.7), encoded by MPN_RS00365.
- 2-Deoxy-D-ribose 5-phosphate => Acetaldehyde + Glyceraldehyde 3-phosphate in the cytosol. Deoxyribose-phosphate aldolase (EC 4.1.2.4), encoded by MPN_RS00350.
- Glycerol + NAD+ <=> D-Glyceraldehyde + H+ + NADH in the cytosol. Alcohol dehydrogenase (glycerol) (EC 1.1.1.21, 1.1.1.72), encoded by MPN_RS03235.
- D-Mannitol 1-phosphate + NAD+ <=> D-Fructose 6-phosphate + H+ + NADH in the cytosol. Mannitol-1-phosphate 5-dehydrogenase (EC 1.1.1.17), encoded by MPN_RS03685.
- L-Ribulose 5-phosphate <=> D-Xylulose 5-phosphate in the cytosol. L-ribulose-phosphate 4-epimerase (EC 5.1.3.4), encoded by MPN_RS02835.
- UDPglucose <=> UDPgalactose in the cytosol. UDPglucose 4-epimerase (EC 5.1.3.2), encoded by MPN_RS01420.
- ATP + Glycerol => ADP + Glycerol 3-phosphate + H+ in the cytosol. Glycerol kinase (EC 2.7.1.30), encoded by MPN_RS00265.
- ATP + D-Fructose 1-phosphate => ADP + D-Fructose 1,6-bisphosphate + H+ in the cytosol. Fructose-1-phosphate kinase (EC 2.7.1.56), encoded by MPN_RS00430.
- Dihydroxyacetone phosphate + H2O <=> Dihydroxyacetone + Phosphate in the cytosol. Alkaline phosphatase (EC 3.1.3, 3.1.3.1, 3.1.3.2), no gene assigned.